AGORA2 Bacillus atrophaeus UCMB 5137: Propanoate metabolism
Organism: Bacillus atrophaeus UCMB 5137
15 reactions and 32 genes.

1. 2-Hydroxybutyrate:NAD+ Oxidoreductase (2HBO), EC 1.1.1.27
   2-Hydroxybutyrate + NAD+ ⇌ 2-Oxobutanoate + H+ + NADH  (cytosol)
   Genes: WP_010787568.1 or D068_RS11250
   Rhea 36374; KEGG R01000; MetaNetX MNXR94796

2. Acetoacetyl Coenzyme A:Acetate Coa-Transferase (AACOAT), EC 6.2.1.16
   Acetoacetate + ATP + CoA → Acetoacetyl-CoA + AMP + Diphosphate  (cytosol)
   Genes: (D068_RS03325 or D068_RS07915 or WP_010788841.1 or D068_RS13360 or AAHT65_RS21290 [WP_010789418.1] or D068_RS11845 or D068_RS07685 or WP_010789671.1 or D068_RS10720) and unknown gene
   Rhea 16120; KEGG R01357; MetaNetX MNXR95136

3. ATP:branched-chain-fatty-acid 1-phosphotransferase (BFAPT)
   ATP + H+ + Isobutyrate, 2-Methylpropanoate ⇌ 2-Methylpropanoyl phosphate + ADP  (cytosol)
   Genes: WP_010788640.1 or WP_010789411.1

4. methylmalonyl-CoA epimerase (MME), EC 5.1.99.1
   (R)-methylmalonyl-CoA(5-) ⇌ (S)-methylmalonyl-CoA(5-)  (cytosol)
   Genes: mce [WP_010790387.1] or WP_073991411.1
   MetaNetX MNXR83385

5. (S)-Methylmalonyl-CoA hydrolase (MMCOAH)
   H2O + (S)-methylmalonyl-CoA(5-) ⇌ Methylmalonate + CoA + H+  (cytosol)
   Genes: D068_RS04710
   MetaNetX MNXR84987

6. S 2 Methyl 3 oxopropanoyl CoA pyruvate carboxyltransferase (PYRCT)
   (S)-methylmalonyl-CoA(5-) + Pyruvate ⇌ Oxaloacetate + Propanoyl-CoA  (cytosol)
   Genes: WP_010788552.1 or D068_RS05970
   MetaNetX MNXR84576

7. Malonyl CoA pyruvate carboxytransferase (MALCOAPYRCT)
   Malonyl-CoA + Pyruvate ⇌ Acetyl-CoA + Oxaloacetate  (cytosol)
   Genes: WP_010788552.1 or D068_RS05970
   MetaNetX MNXR14578

8. 2-Methylcitrate Synthase (MCITS), EC 2.3.3.5
   H2O + Oxaloacetate + Propanoyl-CoA → 2-methylcitrate(3-) + CoA + H+  (cytosol)
   Genes: WP_010789166.1 or D068_RS09680
   Rhea 23783; KEGG R00931; MetaNetX MNXR101417

9. 2-methylcitrate dehydratase (MCITD), EC 4.2.1.79
   2-methylcitrate(3-) → (Z)-but-2-ene-1,2,3-tricarboxylate + H2O  (cytosol)
   Genes: WP_010789165.1 or D068_RS09675
   MetaNetX MNXR33677

10. 2-Methylisocitrate Dehydratase (MICITDr), EC 4.2.1.99
   (Z)-but-2-ene-1,2,3-tricarboxylate + H2O ⇌ (2S,3R)-3-hydroxybutane-1,2,3-tricarboxylate  (cytosol)
   Genes: D068_RS07540
   MetaNetX MNXR3548

11. methylisocitrate lyase (MCITL2), EC 4.1.3.30
   (2S,3R)-3-hydroxybutane-1,2,3-tricarboxylate ⇌ Pyruvate + Succinate  (cytosol)
   Genes: D068_RS09670 or WP_010789164.1
   MetaNetX MNXR3442

12. Phosphate acetyltransferase (PTA2), EC 2.3.1.8
   phosphate + Propanoyl-CoA → CoA + Propanoyl phosphate  (cytosol)
   Genes: D068_RS17680 or WP_010790267.1
   MetaNetX MNXR4501

13. Propionate kinase (PPAKr), EC 2.7.2.1
   ADP + Propanoyl phosphate ⇌ ATP + Propionate  (cytosol)
   Genes: AAHT65_RS00305 [WP_003325085.1] or D068_RS12945
   MetaNetX MNXR4375

14. Acetate Coenzyme A Ligase (ADP-Forming) (ACCOAL), EC 6.2.1.13
   ATP + CoA + Propionate → ADP + phosphate + Propanoyl-CoA  (cytosol)
   Genes: D068_RS12775 and unknown gene
   MetaNetX MNXR95221

15. 3-Oxopropanoate:NADP+ oxidoreductase (decarboxylating, CoA-acetylating) (MMSAD5)
   CoA + 3-oxopropanoate + NADP+ ⇌ H+ + Malonyl-CoA + NADPH  (cytosol)
   Genes: WP_010788639.1 or D068_RS06600
   MetaNetX MNXR8994